One subsystem of SRR9220399.asm1 (Gibbons-Lab/2021_microbiome_course_data), a genome-scale metabolic model of an organism or community that the file does not name: 4 reactions and 7 genes.
The model file names no subsystems; reactions are grouped by the subsystem or pathway that their identifiers have in BiGG, VMH, KEGG or MetaCyc, so a group may be only a fragment of its pathway.

1. FRD5, EC 1.3.99.1
   Fumarate + Menaquinol 6 → Menaquinone 6 + Succinate  (cytosol)
   Genes: k141_90_117

2. Pyruvate carboxylase, EC 6.4.1.1
   ATP + Bicarbonate + Pyruvate → ADP + H+ + Oxaloacetate + Phosphate  (cytosol)
   Genes: k141_19_40 or k141_19_41

3. Pyruvate dehydrogenase (dihydrolipoamide dehydrogenase) reversible, EC 1.8.1.4
   Dihydrolipoamide + NAD+ → H+ + Lipoamide + NADH  (cytosol)
   Genes: k141_169_179 or k141_53_32 or k141_8_13

4. Oxoglutarate dehydrogenase (lipoamide), EC 1.2.4.2
   2-Oxoglutarate + H+ + Lipoamide ⇌ CO2 + S Succinyldihydrolipoamide  (cytosol)
   Genes: k141_80_22

Subsystem: TCA cycle